Serinicoccus-marinus (paromita98/RECONSTRUCTION-OF-GENOME-SCALE-METABOLIC-MODEL): trehalose degradation III
Organism: Serinicoccus marinus
4 reactions and 1 gene.

- Phosphate + Trehalose 6-phosphate => D-glucose-6-phosphate + beta-D-Glucose 1-phosphate in the cytosol. trehalose 6-phosphate:phosphate b-D-glucosyltransferase (EC 2.4.1.216), encoded by NZ_CP043808_1_965451_963130. KEGG R05767, R06044; MetaNetX MNXR109822.
- beta-D-Glucose 1-phosphate <=> beta-D-Glucose 6-phosphate in the cytosol. beta-D-Glucose 1-phosphate 1,6-phosphomutase (EC 5.4.2.6), no gene assigned. KEGG R02728; MetaNetX MNXR102549.
- Phosphate + Trehalose 6-phosphate => beta-D-Glucose 1-phosphate + 6-O-phosphonato-alpha-D-glucopyranose in the cytosol. trehalose 6-phosphate:phosphate b-D-glucosyltransferase (EC 2.4.1.216), encoded by NZ_CP043808_1_965451_963130.
- Phosphate + Trehalose 6-phosphate => beta-D-Glucose 1-phosphate + beta-D-Glucose 6-phosphate in the cytosol. trehalose 6-phosphate:phosphate beta-D-glucosyltransferase (EC 2.4.1.216), encoded by NZ_CP043808_1_965451_963130.